De Novo Triacylglycerol Biosynthesis TG(22:1(13Z)/22:1(13Z)/22:5(4Z,7Z,10Z,13Z,16Z)) (SMP0077034, PW078050)

Organism: Bos taurus
Category: Metabolic

Summary:
A triglyceride (TG, triacylglycerol, TAG, or triacylglyceride) is an ester derived from glycerol and three fatty acids. Triglycerides are the main constituents of body fat in humans and other animals, as well as vegetable fat. They are also present in the blood to enable the bidirectional transference of adipose fat and blood glucose from the liver, and are a major component of human skin oils (Wikipedia). De novo biosynthesis of triglycerides is also known as the phosphatidic acid pathway, and it is mainly associated with the liver and adipose tissue. All membrane-localized enzymes are coloured dark green in the image. First, dihydroxyacetone phosphate (or glycerone phosphate) from glycolysis is used by the cytosolic enzyme glycerol-3-phosphate dehydrogenase [NAD(+)] to synthesize sn-glycerol 3-phosphate. Second, the mitochondrial outer membrane enzyme glycerol-3-phosphate acyltransferase esterifies an acyl-group to the sn-1 position of sn-glycerol 3-phosphate to form 1-acyl-sn-glycerol 3-phosphate (lysophosphatidic acid or LPA). The next three steps are localized to the endoplasmic reticulum membrane. The enzyme 1-acyl-sn-glycerol-3-phosphate acyltransferase converts LPA into phosphatidic acid (1,2-diacyl-sn-glycerol 3-phosphate) by esterifying an acyl-group to the sn-2 position of the glycerol backbone. Next, magnesium-dependent phosphatidate phosphatase catalyzes the conversion of phosphatidic acid into diacylglycerol. Last, the enzyme diacylglycerol O-acyltransferase synthesizes triacylglycerol from diacylglycerol and a fatty acyl-CoA.

Steps:
1. NADH + Dihydroxyacetone phosphate + Hydrogen Ion => NAD + Glycerol 3-phosphate; enzyme: Glycerol-3-phosphate dehydrogenase [NAD(+)], cytoplasmic (GPD1)
2. Glycerol 3-phosphate + Erucoyl-CoA => Coenzyme A + LPA(22:1(13Z)/0:0); enzyme: Dihydroxyacetone phosphate acyltransferase (GNPAT)
3. Transport: LPA(22:1(13Z)/0:0) [Mitochondrial Outer Membrane] => LPA(22:1(13Z)/0:0) [Endoplasmic Reticulum Membrane]
4. LPA(22:1(13Z)/0:0) + Erucoyl-CoA => Coenzyme A + PA(22:1(13Z)/22:1(13Z)); enzyme: 1-acyl-sn-glycerol-3-phosphate acyltransferase alpha (AGPAT1)
5. Water + PA(22:1(13Z)/22:1(13Z)) => DG(22:1(13Z)/22:1(13Z)/0:0) + Phosphate; enzyme: Lipin 1 (LPIN1)
6. Osbondoyl-CoA + DG(22:1(13Z)/22:1(13Z)/0:0) => Coenzyme A + TG(22:1(13Z)/22:1(13Z)/22:5(4Z,7Z,10Z,13Z,16Z)); enzyme: Diacylglycerol O-acyltransferase 1 (DGAT1)

Linked pathways:
Glycolysis via Dihydroxyacetone phosphate

Proteins:
Glycerol-3-phosphate dehydrogenase [NAD(+)], cytoplasmic (GPD1, Q5EA88); Dihydroxyacetone phosphate acyltransferase (GNPAT, A4IF87); Lipin 1 (LPIN1, E1BPE8); Diacylglycerol O-acyltransferase 1 (DGAT1, Q8MK44); 1-acyl-sn-glycerol-3-phosphate acyltransferase alpha (AGPAT1, Q95JH2)

Metabolites:
Coenzyme A; DG(22:1(13Z)/22:1(13Z)/0:0); Dihydroxyacetone phosphate; Erucoyl-CoA; Glycerol 3-phosphate; Hydrogen Ion; LPA(22:1(13Z)/0:0); NAD; NADH; Osbondoyl-CoA; PA(22:1(13Z)/22:1(13Z)); Phosphate; TG(22:1(13Z)/22:1(13Z)/22:5(4Z,7Z,10Z,13Z,16Z)); Water